Leaf371 (apachecolab/GEM-Generation-Pipeline): Ascorbate and aldarate metabolism
Organism: an organism or community that the file does not name
5 reactions and 5 genes.

- 2,5-diketo-D-gluconate + H+ + NADPH => 2-Dehydro-L-gulonate + NADP+ in the cytosol. 2,5-diketo-D-gluconate reductase, encoded by WP_062594673.1.
- D-Galactarate => 5-Dehydro-4-deoxy-D-glucarate + H_2O in the cytosol. Galactarate dehydratase (EC 4.2.1.42), encoded by WP_062596168.1.
- 5-Dehydro-4-deoxy-D-glucarate + H+ => 2 5 Dioxopentanoate + CO_2 + H_2O in the cytosol. 5 dehydro 4 deoxyglucarate dehydratase   decarboxylating, encoded by WP_062597025.1.
- L-ascorbate-6-phosphate + H_2O => 3-keto-L-gulonate-6-phosphate + H+ in the cytosol. L-ascorbate 6-phosphate lactonase (EC 3.1.1.-), encoded by WP_062596325.1.
- 5-Dehydro-4-deoxy-D-glucarate => 2-Hydroxy-3-oxopropanoate + Pyruvate in the cytosol. 5-dehydro-4-deoxyglucarate aldolase (EC 4.1.2.20), encoded by WP_062597245.1.

Genes: WP_062597025.1, WP_062596325.1, WP_062594673.1, WP_062596168.1, WP_062597245.1